modelSCE_Glucoseoxidase (edkerk/pcSecYeastSpecies): Transport (part 15 of 47)
Organism: Saccharomyces cerevisiae S288C
9745 reactions and 290 genes.
The model file names no subsystems; reactions are grouped by the subsystem or pathway that their identifiers have in BiGG, VMH, KEGG or MetaCyc, so a group may be only a fragment of its pathway.

3557. YBR092C_export sp to cytosol (YBR092C_export_sp_to_c)
   YBR092C_sp [endoplasmic reticulum] -> YBR092C_sp [cytoplasm]

3558. YBR092C_M9_Survaliancecplx formation of misfoled protein_Yos9p_Hrd1p_Hrd3p (YBR092C_ERADL_sec_Sbh1p_Sss1p_Ssh1p_Cdc48p_Ubx2p_Ufd1p_Npl4p_complex)
   8 Ubiquitin_for_Transfer [cytoplasm] + YBR092C_M9_misf_G5 [endoplasmic reticulum] -> 8 Ubiquitin [cytoplasm] + YBR092C_M9_misf_G6 [cytoplasm]

3559. YBR092C M9 ERAD sec Dsk2p Rad23p Png1p Uba1p complex (YBR092C_ERAD7A_sec_Dsk2p_Rad23p_Png1p_Uba1p_complex)
   YBR092C_M9_misf_G6 [cytoplasm] -> 24 N-acetyl-alpha-D-glucosamine 1-phosphate [cytoplasm] + 84 D-mannose [endoplasmic reticulum] + YBR092C_misfolding [cytoplasm]

3560. YBR092C_M8_COPII_common_ERGLA_Sec12p_Sar1p_Sec23p_Sec24p_Erv29p COPII formation (YBR092C_COPII_ERGL_sec_Sec13p_Sec31p_Sec16p_Sed4p_Sec5p_Sec17p_complex)
   YBR092C_M8_COP_coated [endoplasmic reticulum] -> YBR092C_M8_COP_coated [cytoplasm]

3561. YBR092C_M8_COPII_common_ERGLA_Ypt1p_Uso1p_bug1p_Bet3p_Bet5p_Trs20p_Trs23p_Trs31p_Trs33p COPII fusion (YBR092C_COPII_ERGL_sec_Ypt1p_Uso1p_bug1p_Bet3p_Bet5p_Trs20p_Trs23p_Trs31p_Trs33p_complex)
   H2O [cytoplasm] + GTP [cytoplasm] + YBR092C_M8_COP_coated [cytoplasm] -> H+ [cytoplasm] + phosphate [cytoplasm] + GDP [cytoplasm] + YBR092C_M8 [Golgi]

3562. YBR092C M8 GNG G4 mature GLER COPI formation Arf1p Gea1p Gea2p Rer1p Erd2p Cop1p Sec26p Sec27p Sec21p Ret2p Sec28p Ret3p (YBR092C_GLER_COPI_formation_sec_Arf1p_Gea1p_Gea2p_Rer1p_Erd2p_Cop1p_Sec26p_Sec27p_Sec21p_Ret2p_Sec28p_Ret3p_complex)
   2 H2O [cytoplasm] + 2 GTP [cytoplasm] + YBR092C_M8_GNG_G4_mature [Golgi] -> 2 H+ [cytoplasm] + 2 phosphate [cytoplasm] + 2 GDP [cytoplasm] + YBR092C_M8_GNG_G4_mature_COPI_G1 [cytoplasm]

3563. YBR092C M8 GNG G4 mature GLER COPI uncoating and fission Rer1p Ret2p Cop1p Sec27p Sec21p Bet1p (YBR092C_GLER_COPI_uncoating_and_fission_sec_Rer1p_Ret2p_Cop1p_Sec27p_Sec21p_Bet1p_complex)
   YBR092C_M8_GNG_G4_mature_COPI_G1 [cytoplasm] -> YBR092C_mature [endoplasmic reticulum]

3564. YBR093C Signal peptidase (YBR093C_co_translation_TC_sec_SPC_complex)
   H2O [cytoplasm] + YBR093C_translocate_3 [cytoplasm] -> YBR093C [endoplasmic reticulum] + YBR093C_sp [endoplasmic reticulum]

3565. YBR093C_export sp to cytosol (YBR093C_export_sp_to_c)
   YBR093C_sp [endoplasmic reticulum] -> YBR093C_sp [cytoplasm]

3566. YBR093C_M9_Survaliancecplx formation of misfoled protein_Yos9p_Hrd1p_Hrd3p (YBR093C_ERADL_sec_Sbh1p_Sss1p_Ssh1p_Cdc48p_Ubx2p_Ufd1p_Npl4p_complex)
   8 Ubiquitin_for_Transfer [cytoplasm] + YBR093C_M9_misf_G5 [endoplasmic reticulum] -> 8 Ubiquitin [cytoplasm] + YBR093C_M9_misf_G6 [cytoplasm]

3567. YBR093C M9 ERAD sec Dsk2p Rad23p Png1p Uba1p complex (YBR093C_ERAD7A_sec_Dsk2p_Rad23p_Png1p_Uba1p_complex)
   YBR093C_M9_misf_G6 [cytoplasm] -> 24 N-acetyl-alpha-D-glucosamine 1-phosphate [cytoplasm] + 84 D-mannose [endoplasmic reticulum] + YBR093C_misfolding [cytoplasm]

3568. YBR093C_M8_COPII_common_ERGLA_Sec12p_Sar1p_Sec23p_Sec24p_Erv29p COPII formation (YBR093C_COPII_ERGL_sec_Sec13p_Sec31p_Sec16p_Sed4p_Sec5p_Sec17p_complex)
   YBR093C_M8_COP_coated [endoplasmic reticulum] -> YBR093C_M8_COP_coated [cytoplasm]

3569. YBR093C_M8_COPII_common_ERGLA_Ypt1p_Uso1p_bug1p_Bet3p_Bet5p_Trs20p_Trs23p_Trs31p_Trs33p COPII fusion (YBR093C_COPII_ERGL_sec_Ypt1p_Uso1p_bug1p_Bet3p_Bet5p_Trs20p_Trs23p_Trs31p_Trs33p_complex)
   H2O [cytoplasm] + GTP [cytoplasm] + YBR093C_M8_COP_coated [cytoplasm] -> H+ [cytoplasm] + phosphate [cytoplasm] + GDP [cytoplasm] + YBR093C_M8 [Golgi]

3570. YBR093C M8 GNG G4 mature HDSVI Arf1p Pep12p Swa2p Chc1p Clc1p Apl4p Apl2p Apm1p Aps1p (YBR093C_HDSVI_sec_Arf1p_Pep12p_Swa2p_Chc1p_Clc1p_Apl4p_Apl2p_Apm1p_Aps1p_complex)
   H2O [cytoplasm] + GTP [cytoplasm] + YBR093C_M8_GNG_G4_mature [Golgi] -> H+ [cytoplasm] + phosphate [cytoplasm] + GDP [cytoplasm] + YBR093C_M8_GNG_G4_mature [cell envelope]

3571. YBR093C M8 GNG G4 mature HDSVII Vps1p Chc1p Clc1p (YBR093C_HDSVII_sec_Vps1p_Chc1p_Clc1p_complex)
   H2O [cytoplasm] + GTP [cytoplasm] + YBR093C_M8_GNG_G4_mature [cell envelope] -> H+ [cytoplasm] + phosphate [cytoplasm] + GDP [cytoplasm] + YBR093C_folding [extracellular]

3572. r_0116_1_complex_formation
   YBR093C_folding [extracellular] -> r_0116_1_complex [cytoplasm]

3573. YBR097W_Post_translation_PSTA_sec_BIP_NEFS_complex
   36 H2O [cytoplasm] + 36 ATP [cytoplasm] + YBR097W_translocate_3 [cytoplasm] -> 36 H+ [cytoplasm] + 36 phosphate [cytoplasm] + 36 ADP [cytoplasm] + YBR097W [endoplasmic reticulum]

3574. YBR097W_Survaliancecplx formation of misfoled protein_Yos9p_Hrd1p_Hrd3p (YBR097W_ERADL_sec_Sbh1p_Sss1p_Ssh1p_Cdc48p_Ubx2p_Ufd1p_Npl4p_complex)
   8 Ubiquitin_for_Transfer [cytoplasm] + YBR097W_misf_G5 [endoplasmic reticulum] -> 8 Ubiquitin [cytoplasm] + YBR097W_misf_G6 [cytoplasm]

3575. YBR097W_COPII_common_ERGLA_Sec12p_Sar1p_Sec23p_Sec24p_Erv29p COPII formation (YBR097W_COPII_ERGL_sec_Sec13p_Sec31p_Sec16p_Sed4p_Sec5p_Sec17p_complex)
   YBR097W_COP_coated [endoplasmic reticulum] -> YBR097W_COP_coated [cytoplasm]

3576. YBR097W_COPII_common_ERGLA_Ypt1p_Uso1p_bug1p_Bet3p_Bet5p_Trs20p_Trs23p_Trs31p_Trs33p COPII fusion (YBR097W_COPII_ERGL_sec_Ypt1p_Uso1p_bug1p_Bet3p_Bet5p_Trs20p_Trs23p_Trs31p_Trs33p_complex)
   H2O [cytoplasm] + GTP [cytoplasm] + YBR097W_COP_coated [cytoplasm] -> H+ [cytoplasm] + phosphate [cytoplasm] + GDP [cytoplasm] + YBR097W [Golgi]

3577. YBR110W Signal peptidase (YBR110W_co_translation_TC_sec_SPC_complex)
   H2O [cytoplasm] + YBR110W_translocate_3 [cytoplasm] -> YBR110W [endoplasmic reticulum] + YBR110W_sp [endoplasmic reticulum]

3578. YBR110W_export sp to cytosol (YBR110W_export_sp_to_c)
   YBR110W_sp [endoplasmic reticulum] -> YBR110W_sp [cytoplasm]

3579. YBR110W M9 ERADM sec Sbh1p Sss1p Ssh1p Cdc48p Ubx2p Ufd1p Npl4p complex (YBR110W_ERADM_sec_Sbh1p_Sss1p_Ssh1p_Cdc48p_Ubx2p_Ufd1p_Npl4p_complex)
   8 Ubiquitin_for_Transfer [cytoplasm] + YBR110W_M9_misf_G5 [endoplasmic reticulum] -> 8 Ubiquitin [cytoplasm] + YBR110W_M9_misf_G6 [cytoplasm]

3580. YBR110W M9 ERAD sec Dsk2p Rad23p Png1p Uba1p complex (YBR110W_ERAD7A_sec_Dsk2p_Rad23p_Png1p_Uba1p_complex)
   YBR110W_M9_misf_G6 [cytoplasm] -> 6 N-acetyl-alpha-D-glucosamine 1-phosphate [cytoplasm] + 21 D-mannose [endoplasmic reticulum] + YBR110W_misfolding [cytoplasm]

3581. YBR110W_M8_COPII_common_ERGLA_Sec12p_Sar1p_Sec23p_Sec24p_Erv29p COPII formation (YBR110W_COPII_ERGL_sec_Sec13p_Sec31p_Sec16p_Sed4p_Sec5p_Sec17p_complex)
   YBR110W_M8_COP_coated [endoplasmic reticulum] -> YBR110W_M8_COP_coated [cytoplasm]

3582. YBR110W_M8_COPII_common_ERGLA_Ypt1p_Uso1p_bug1p_Bet3p_Bet5p_Trs20p_Trs23p_Trs31p_Trs33p COPII fusion (YBR110W_COPII_ERGL_sec_Ypt1p_Uso1p_bug1p_Bet3p_Bet5p_Trs20p_Trs23p_Trs31p_Trs33p_complex)
   H2O [cytoplasm] + GTP [cytoplasm] + YBR110W_M8_COP_coated [cytoplasm] -> H+ [cytoplasm] + phosphate [cytoplasm] + GDP [cytoplasm] + YBR110W_M8 [Golgi]

3583. YBR110W M8 GNG G4 mature GLER COPI formation Arf1p Gea1p Gea2p Rer1p Erd2p Cop1p Sec26p Sec27p Sec21p Ret2p Sec28p Ret3p (YBR110W_GLER_COPI_formation_sec_Arf1p_Gea1p_Gea2p_Rer1p_Erd2p_Cop1p_Sec26p_Sec27p_Sec21p_Ret2p_Sec28p_Ret3p_complex)
   2 H2O [cytoplasm] + 2 GTP [cytoplasm] + YBR110W_M8_GNG_G4_mature [Golgi] -> 2 H+ [cytoplasm] + 2 phosphate [cytoplasm] + 2 GDP [cytoplasm] + YBR110W_M8_GNG_G4_mature_COPI_G1 [cytoplasm]

3584. YBR110W M8 GNG G4 mature GLER COPI uncoating and fission Rer1p Ret2p Cop1p Sec27p Sec21p Bet1p (YBR110W_GLER_COPI_uncoating_and_fission_sec_Rer1p_Ret2p_Cop1p_Sec27p_Sec21p_Bet1p_complex)
   YBR110W_M8_GNG_G4_mature_COPI_G1 [cytoplasm] -> YBR110W_mature [endoplasmic reticulum]

3585. YBR110W_M8_GNG_G4_mature_GLER3_final demand (YBR110W_GLER3_Final_demand)
   YBR110W_mature [endoplasmic reticulum] -> YBR110W_folding [endoplasmic reticulum membrane]

3586. r_0228_complex_formation
   YBR110W_folding [endoplasmic reticulum membrane] -> r_0228_complex [cytoplasm]

3587. r_4675_complex_formation
   YBR110W_folding [endoplasmic reticulum membrane] -> r_4675_complex [cytoplasm]

3588. Importing YBR111C into n (YBR111C_importing_n)
   YBR111C_peptide [cytoplasm] -> YBR111C_peptide [nucleus]

3589. export YBR111C subunit from n (YBR111C_subunit_export_n)
   YBR111C_subunit [nucleus] -> YBR111C_subunit [cytoplasm]

3590. Importing YBR117C into n (YBR117C_importing_n)
   YBR117C_peptide [cytoplasm] -> YBR117C_peptide [nucleus]

3591. export YBR117C subunit from n (YBR117C_subunit_export_n)
   YBR117C_subunit [nucleus] -> YBR117C_subunit [cytoplasm]

3592. YBR127C_Post_translation_PSTA_sec_BIP_NEFS_complex
   13 H2O [cytoplasm] + 13 ATP [cytoplasm] + YBR127C_translocate_3 [cytoplasm] -> 13 H+ [cytoplasm] + 13 phosphate [cytoplasm] + 13 ADP [cytoplasm] + YBR127C [endoplasmic reticulum]

3593. YBR127C_Survaliancecplx formation of misfoled protein_Yos9p_Hrd1p_Hrd3p (YBR127C_ERADL_sec_Sbh1p_Sss1p_Ssh1p_Cdc48p_Ubx2p_Ufd1p_Npl4p_complex)
   8 Ubiquitin_for_Transfer [cytoplasm] + YBR127C_misf_G5 [endoplasmic reticulum] -> 8 Ubiquitin [cytoplasm] + YBR127C_misf_G6 [cytoplasm]

3594. YBR127C_COPII_common_ERGLA_Sec12p_Sar1p_Sec23p_Sec24p_Erv29p COPII formation (YBR127C_COPII_ERGL_sec_Sec13p_Sec31p_Sec16p_Sed4p_Sec5p_Sec17p_complex)
   YBR127C_COP_coated [endoplasmic reticulum] -> YBR127C_COP_coated [cytoplasm]

3595. YBR127C_COPII_common_ERGLA_Ypt1p_Uso1p_bug1p_Bet3p_Bet5p_Trs20p_Trs23p_Trs31p_Trs33p COPII fusion (YBR127C_COPII_ERGL_sec_Ypt1p_Uso1p_bug1p_Bet3p_Bet5p_Trs20p_Trs23p_Trs31p_Trs33p_complex)
   H2O [cytoplasm] + GTP [cytoplasm] + YBR127C_COP_coated [cytoplasm] -> H+ [cytoplasm] + phosphate [cytoplasm] + GDP [cytoplasm] + YBR127C [Golgi]

3596. YBR127C mature CPYI Gga1p Gga2p Arf1p Apl4p Apl2p Apm1p Aps1p Chc1p Clc1p Pep12p Vps45p Vps5p Swa2p (YBR127C_CPYI_sec_Gga1p_Gga2p_Arf1p_Apl4p_Apl2p_Apm1p_Aps1p_Chc1p_Clc1p_Pep12p_Vps45p_Vps5p_Swa2p_complex)
   4 H2O [cytoplasm] + 4 GTP [cytoplasm] + YBR127C_mature [Golgi] -> 4 H+ [cytoplasm] + 4 phosphate [cytoplasm] + 4 GDP [cytoplasm] + YBR127C_mature_CPY_G1 [vacuole]

3597. YBR127C mature CPYII Vps4p Vps27p Apl6p Aps3p Apm3p Apl5p Vam3p (YBR127C_CPYII_sec_Vps4p_Vps27p_Apl6p_Aps3p_Apm3p_Apl5p_Vam3p_complex)
   H2O [cytoplasm] + ATP [cytoplasm] + YBR127C_mature_CPY_G1 [vacuole] -> H+ [cytoplasm] + phosphate [cytoplasm] + ADP [cytoplasm] + YBR127C_folding [vacuole]

3598. YBR132C_Post_translation_PSTA_sec_BIP_NEFS_complex
   15 H2O [cytoplasm] + 15 ATP [cytoplasm] + YBR132C_translocate_3 [cytoplasm] -> 15 H+ [cytoplasm] + 15 phosphate [cytoplasm] + 15 ADP [cytoplasm] + YBR132C [endoplasmic reticulum]

3599. YBR132C_Survaliancecplx formation of misfoled protein_Yos9p_Hrd1p_Hrd3p (YBR132C_ERADL_sec_Sbh1p_Sss1p_Ssh1p_Cdc48p_Ubx2p_Ufd1p_Npl4p_complex)
   8 Ubiquitin_for_Transfer [cytoplasm] + YBR132C_misf_G5 [endoplasmic reticulum] -> 8 Ubiquitin [cytoplasm] + YBR132C_misf_G6 [cytoplasm]

3600. YBR132C_COPII_common_ERGLA_Sec12p_Sar1p_Sec23p_Sec24p_Erv29p COPII formation (YBR132C_COPII_ERGL_sec_Sec13p_Sec31p_Sec16p_Sed4p_Sec5p_Sec17p_complex)
   YBR132C_COP_coated [endoplasmic reticulum] -> YBR132C_COP_coated [cytoplasm]

3601. YBR132C_COPII_common_ERGLA_Ypt1p_Uso1p_bug1p_Bet3p_Bet5p_Trs20p_Trs23p_Trs31p_Trs33p COPII fusion (YBR132C_COPII_ERGL_sec_Ypt1p_Uso1p_bug1p_Bet3p_Bet5p_Trs20p_Trs23p_Trs31p_Trs33p_complex)
   H2O [cytoplasm] + GTP [cytoplasm] + YBR132C_COP_coated [cytoplasm] -> H+ [cytoplasm] + phosphate [cytoplasm] + GDP [cytoplasm] + YBR132C [Golgi]

3602. YBR132C mature LDSV Arf1p Sec3p Sec5p Sec6p Sec8p Sec10p Sec15p Exo70p Exo84p Sec4p Chc1p Clc1p (YBR132C_LDSV_sec_Arf1p_Sec3p_Sec5p_Sec6p_Sec8p_Sec10p_Sec15p_Exo70p_Exo84p_Sec4p_Chc1p_Clc1p_complex)
   H2O [cytoplasm] + GTP [cytoplasm] + YBR132C_mature [Golgi] -> H+ [cytoplasm] + phosphate [cytoplasm] + GDP [cytoplasm] + YBR132C_folding [cell envelope]

3603. r_1191_fwd_complex_formation
   YBR132C_folding [cell envelope] -> r_1191_fwd_complex [cytoplasm]

3604. r_1191_rvs_complex_formation
   YBR132C_folding [cell envelope] -> r_1191_rvs_complex [cytoplasm]

3605. r_1260_1_fwd_complex_formation
   YBR132C_folding [cell envelope] -> r_1260_1_fwd_complex [cytoplasm]

3606. r_1260_1_rvs_complex_formation
   YBR132C_folding [cell envelope] -> r_1260_1_rvs_complex [cytoplasm]

3607. Importing YBR145W into n (YBR145W_importing_n)
   YBR145W_peptide [cytoplasm] -> YBR145W_peptide [nucleus]

3608. export YBR145W subunit from n (YBR145W_subunit_export_n)
   YBR145W_subunit [nucleus] -> YBR145W_subunit [cytoplasm]

3609. Importing YBR147W into m (YBR147W_importing_m)
   YBR147W_peptide [cytoplasm] -> YBR147W_peptide [mitochondrion]

3610. export YBR147W subunit from m (YBR147W_subunit_export_m)
   YBR147W_subunit [mitochondrion] -> YBR147W_subunit [cytoplasm]

3611. YBR159W Signal peptidase (YBR159W_co_translation_TC_sec_SPC_complex)
   H2O [cytoplasm] + YBR159W_translocate_3 [cytoplasm] -> YBR159W [endoplasmic reticulum] + YBR159W_sp [endoplasmic reticulum]

3612. YBR159W_export sp to cytosol (YBR159W_export_sp_to_c)
   YBR159W_sp [endoplasmic reticulum] -> YBR159W_sp [cytoplasm]

3613. YBR159W_ERADM_sec_Sbh1p_Sss1p_Ssh1p_Cdc48p_Ubx2p_Ufd1p_Npl4p_complex
   8 Ubiquitin_for_Transfer [cytoplasm] + YBR159W_misf_G5 [endoplasmic reticulum] -> 8 Ubiquitin [cytoplasm] + YBR159W_misf_G6 [cytoplasm]

3614. YBR159W_COPII_common_ERGLA_Sec12p_Sar1p_Sec23p_Sec24p_Erv29p COPII formation (YBR159W_COPII_ERGL_sec_Sec13p_Sec31p_Sec16p_Sed4p_Sec5p_Sec17p_complex)
   YBR159W_COP_coated [endoplasmic reticulum] -> YBR159W_COP_coated [cytoplasm]

3615. YBR159W_COPII_common_ERGLA_Ypt1p_Uso1p_bug1p_Bet3p_Bet5p_Trs20p_Trs23p_Trs31p_Trs33p COPII fusion (YBR159W_COPII_ERGL_sec_Ypt1p_Uso1p_bug1p_Bet3p_Bet5p_Trs20p_Trs23p_Trs31p_Trs33p_complex)
   H2O [cytoplasm] + GTP [cytoplasm] + YBR159W_COP_coated [cytoplasm] -> H+ [cytoplasm] + phosphate [cytoplasm] + GDP [cytoplasm] + YBR159W [Golgi]

3616. YBR159W mature GLER COPI formation Arf1p Gea1p Gea2p Rer1p Erd2p Cop1p Sec26p Sec27p Sec21p Ret2p Sec28p Ret3p (YBR159W_GLER_COPI_formation_sec_Arf1p_Gea1p_Gea2p_Rer1p_Erd2p_Cop1p_Sec26p_Sec27p_Sec21p_Ret2p_Sec28p_Ret3p_complex)
   2 H2O [cytoplasm] + 2 GTP [cytoplasm] + YBR159W_mature [Golgi] -> 2 H+ [cytoplasm] + 2 phosphate [cytoplasm] + 2 GDP [cytoplasm] + YBR159W_mature_COPI_G1 [cytoplasm]

3617. YBR159W mature GLER COPI uncoating and fission Rer1p Ret2p Cop1p Sec27p Sec21p Bet1p (YBR159W_GLER_COPI_uncoating_and_fission_sec_Rer1p_Ret2p_Cop1p_Sec27p_Sec21p_Bet1p_complex)
   YBR159W_mature_COPI_G1 [cytoplasm] -> YBR159W_mature [endoplasmic reticulum]

3618. YBR159W_mature_GLER3_final demand (YBR159W_GLER3_Final_demand)
   YBR159W_mature [endoplasmic reticulum] -> YBR159W_folding [endoplasmic reticulum membrane]

3619. r_2161_complex_formation
   YBR159W_folding [endoplasmic reticulum membrane] -> r_2161_complex [cytoplasm]

3620. r_2162_complex_formation
   YBR159W_folding [endoplasmic reticulum membrane] -> r_2162_complex [cytoplasm]

3621. r_2163_complex_formation
   YBR159W_folding [endoplasmic reticulum membrane] -> r_2163_complex [cytoplasm]

3622. r_2164_complex_formation
   YBR159W_folding [endoplasmic reticulum membrane] -> r_2164_complex [cytoplasm]

3623. r_2165_complex_formation
   YBR159W_folding [endoplasmic reticulum membrane] -> r_2165_complex [cytoplasm]

3624. r_2166_complex_formation
   YBR159W_folding [endoplasmic reticulum membrane] -> r_2166_complex [cytoplasm]

3625. r_2167_complex_formation
   YBR159W_folding [endoplasmic reticulum membrane] -> r_2167_complex [cytoplasm]

3626. YBR161W Signal peptidase (YBR161W_co_translation_TC_sec_SPC_complex)
   H2O [cytoplasm] + YBR161W_translocate_3 [cytoplasm] -> YBR161W [endoplasmic reticulum] + YBR161W_sp [endoplasmic reticulum]

3627. YBR161W_export sp to cytosol (YBR161W_export_sp_to_c)
   YBR161W_sp [endoplasmic reticulum] -> YBR161W_sp [cytoplasm]

3628. YBR161W_Survaliancecplx formation of misfoled protein_Yos9p_Hrd1p_Hrd3p (YBR161W_ERADL_sec_Sbh1p_Sss1p_Ssh1p_Cdc48p_Ubx2p_Ufd1p_Npl4p_complex)
   8 Ubiquitin_for_Transfer [cytoplasm] + YBR161W_misf_G5 [endoplasmic reticulum] -> 8 Ubiquitin [cytoplasm] + YBR161W_misf_G6 [cytoplasm]

3629. YBR161W_COPII_common_ERGLA_Sec12p_Sar1p_Sec23p_Sec24p_Erv29p COPII formation (YBR161W_COPII_ERGL_sec_Sec13p_Sec31p_Sec16p_Sed4p_Sec5p_Sec17p_complex)
   YBR161W_COP_coated [endoplasmic reticulum] -> YBR161W_COP_coated [cytoplasm]

3630. YBR161W_COPII_common_ERGLA_Ypt1p_Uso1p_bug1p_Bet3p_Bet5p_Trs20p_Trs23p_Trs31p_Trs33p COPII fusion (YBR161W_COPII_ERGL_sec_Ypt1p_Uso1p_bug1p_Bet3p_Bet5p_Trs20p_Trs23p_Trs31p_Trs33p_complex)
   H2O [cytoplasm] + GTP [cytoplasm] + YBR161W_COP_coated [cytoplasm] -> H+ [cytoplasm] + phosphate [cytoplasm] + GDP [cytoplasm] + YBR161W [Golgi]

3631. YBR161W_mature_Direct vacuol transit pathway_Apl6p_Aps3p_Apm3p_Apl5p_Vam3p_Clc1p_Chc1p_Arf1p_Swa2p_Vps1p (YBR161W_ALPtransport_sec_Apl6p_Aps3p_Apm3p_Apl5p_Vam3p_Clc1p_Chc1p_Arf1p_Swa2p_Vps1p_complex)
   4 H2O [cytoplasm] + 4 GTP [cytoplasm] + YBR161W_mature [Golgi] -> 4 H+ [cytoplasm] + 4 phosphate [cytoplasm] + 4 GDP [cytoplasm] + YBR161W_folding [vacuolar membrane]

3632. Importing YBR176W into m (YBR176W_importing_m)
   YBR176W_peptide [cytoplasm] -> YBR176W_peptide [mitochondrion]

3633. export YBR176W subunit from m (YBR176W_subunit_export_m)
   YBR176W_subunit [mitochondrion] -> YBR176W_subunit [cytoplasm]

3634. Importing YBR180W into p (YBR180W_importing_p)
   YBR180W_peptide [cytoplasm] -> YBR180W_peptide [peroxisome]

3635. export YBR180W subunit from p (YBR180W_subunit_export_p)
   YBR180W_subunit [peroxisome] -> YBR180W_subunit [cytoplasm]

3636. YBR183W_Post_translation_PSTA_sec_BIP_NEFS_complex
   8 H2O [cytoplasm] + 8 ATP [cytoplasm] + YBR183W_translocate_3 [cytoplasm] -> 8 H+ [cytoplasm] + 8 phosphate [cytoplasm] + 8 ADP [cytoplasm] + YBR183W [endoplasmic reticulum]

3637. YBR183W_ERADM_sec_Sbh1p_Sss1p_Ssh1p_Cdc48p_Ubx2p_Ufd1p_Npl4p_complex
   8 Ubiquitin_for_Transfer [cytoplasm] + YBR183W_misf_G5 [endoplasmic reticulum] -> 8 Ubiquitin [cytoplasm] + YBR183W_misf_G6 [cytoplasm]

3638. YBR183W_COPII_common_ERGLA_Sec12p_Sar1p_Sec23p_Sec24p_Erv29p COPII formation (YBR183W_COPII_ERGL_sec_Sec13p_Sec31p_Sec16p_Sed4p_Sec5p_Sec17p_complex)
   YBR183W_COP_coated [endoplasmic reticulum] -> YBR183W_COP_coated [cytoplasm]

3639. YBR183W_COPII_common_ERGLA_Ypt1p_Uso1p_bug1p_Bet3p_Bet5p_Trs20p_Trs23p_Trs31p_Trs33p COPII fusion (YBR183W_COPII_ERGL_sec_Ypt1p_Uso1p_bug1p_Bet3p_Bet5p_Trs20p_Trs23p_Trs31p_Trs33p_complex)
   H2O [cytoplasm] + GTP [cytoplasm] + YBR183W_COP_coated [cytoplasm] -> H+ [cytoplasm] + phosphate [cytoplasm] + GDP [cytoplasm] + YBR183W [Golgi]

3640. YBR183W mature GLER COPI formation Arf1p Gea1p Gea2p Rer1p Erd2p Cop1p Sec26p Sec27p Sec21p Ret2p Sec28p Ret3p (YBR183W_GLER_COPI_formation_sec_Arf1p_Gea1p_Gea2p_Rer1p_Erd2p_Cop1p_Sec26p_Sec27p_Sec21p_Ret2p_Sec28p_Ret3p_complex)
   2 H2O [cytoplasm] + 2 GTP [cytoplasm] + YBR183W_mature [Golgi] -> 2 H+ [cytoplasm] + 2 phosphate [cytoplasm] + 2 GDP [cytoplasm] + YBR183W_mature_COPI_G1 [cytoplasm]

3641. YBR183W mature GLER COPI uncoating and fission Rer1p Ret2p Cop1p Sec27p Sec21p Bet1p (YBR183W_GLER_COPI_uncoating_and_fission_sec_Rer1p_Ret2p_Cop1p_Sec27p_Sec21p_Bet1p_complex)
   YBR183W_mature_COPI_G1 [cytoplasm] -> YBR183W_mature [endoplasmic reticulum]

3642. YBR183W_mature_GLER3_final demand (YBR183W_GLER3_Final_demand)
   YBR183W_mature [endoplasmic reticulum] -> YBR183W_folding [endoplasmic reticulum membrane]

3643. r_0919_complex_formation
   YBR183W_folding [endoplasmic reticulum membrane] -> r_0919_complex [cytoplasm]

3644. Importing YBR192W into m (YBR192W_importing_m)
   YBR192W_peptide [cytoplasm] -> YBR192W_peptide [mitochondrion]

3645. export YBR192W subunit from m (YBR192W_subunit_export_m)
   YBR192W_subunit [mitochondrion] -> YBR192W_subunit [cytoplasm]

3646. YBR199W Signal peptidase (YBR199W_co_translation_TC_sec_SPC_complex)
   H2O [cytoplasm] + YBR199W_translocate_3 [cytoplasm] -> YBR199W [endoplasmic reticulum] + YBR199W_sp [endoplasmic reticulum]

3647. YBR199W_export sp to cytosol (YBR199W_export_sp_to_c)
   YBR199W_sp [endoplasmic reticulum] -> YBR199W_sp [cytoplasm]

3648. YBR199W_Survaliancecplx formation of misfoled protein_Yos9p_Hrd1p_Hrd3p (YBR199W_ERADL_sec_Sbh1p_Sss1p_Ssh1p_Cdc48p_Ubx2p_Ufd1p_Npl4p_complex)
   8 Ubiquitin_for_Transfer [cytoplasm] + YBR199W_misf_G5 [endoplasmic reticulum] -> 8 Ubiquitin [cytoplasm] + YBR199W_misf_G6 [cytoplasm]

3649. YBR199W_COPII_common_ERGLA_Sec12p_Sar1p_Sec23p_Sec24p_Erv29p COPII formation (YBR199W_COPII_ERGL_sec_Sec13p_Sec31p_Sec16p_Sed4p_Sec5p_Sec17p_complex)
   YBR199W_COP_coated [endoplasmic reticulum] -> YBR199W_COP_coated [cytoplasm]

3650. YBR199W_COPII_common_ERGLA_Ypt1p_Uso1p_bug1p_Bet3p_Bet5p_Trs20p_Trs23p_Trs31p_Trs33p COPII fusion (YBR199W_COPII_ERGL_sec_Ypt1p_Uso1p_bug1p_Bet3p_Bet5p_Trs20p_Trs23p_Trs31p_Trs33p_complex)
   H2O [cytoplasm] + GTP [cytoplasm] + YBR199W_COP_coated [cytoplasm] -> H+ [cytoplasm] + phosphate [cytoplasm] + GDP [cytoplasm] + YBR199W [Golgi]

3651. YBR199W mature CPYI Gga1p Gga2p Arf1p Apl4p Apl2p Apm1p Aps1p Chc1p Clc1p Pep12p Vps45p Vps5p Swa2p (YBR199W_CPYI_sec_Gga1p_Gga2p_Arf1p_Apl4p_Apl2p_Apm1p_Aps1p_Chc1p_Clc1p_Pep12p_Vps45p_Vps5p_Swa2p_complex)
   4 H2O [cytoplasm] + 4 GTP [cytoplasm] + YBR199W_mature [Golgi] -> 4 H+ [cytoplasm] + 4 phosphate [cytoplasm] + 4 GDP [cytoplasm] + YBR199W_mature_CPY_G1 [vacuole]

3652. YBR199W mature CPYII Vps4p Vps27p Apl6p Aps3p Apm3p Apl5p Vam3p (YBR199W_CPYII_sec_Vps4p_Vps27p_Apl6p_Aps3p_Apm3p_Apl5p_Vam3p_complex)
   H2O [cytoplasm] + ATP [cytoplasm] + YBR199W_mature_CPY_G1 [vacuole] -> H+ [cytoplasm] + phosphate [cytoplasm] + ADP [cytoplasm] + YBR199W_folding [vacuole]

3653. r_0192_1_complex_formation
   YBR199W_folding [vacuole] -> r_0192_1_complex [cytoplasm]

3654. Importing YBR204C into lp (YBR204C_importing_lp)
   YBR204C_peptide [cytoplasm] -> YBR204C_peptide [lipid particle]

3655. export YBR204C subunit from lp (YBR204C_subunit_export_lp)
   YBR204C_subunit [lipid particle] -> YBR204C_subunit [cytoplasm]

3656. Importing YBR221C into m (YBR221C_importing_m)
   YBR221C_peptide [cytoplasm] -> YBR221C_peptide [mitochondrion]

3657. export YBR221C subunit from m (YBR221C_subunit_export_m)
   YBR221C_subunit [mitochondrion] -> YBR221C_subunit [cytoplasm]

3658. YBR229C Signal peptidase (YBR229C_co_translation_TC_sec_SPC_complex)
   H2O [cytoplasm] + YBR229C_translocate_3 [cytoplasm] -> YBR229C [endoplasmic reticulum] + YBR229C_sp [endoplasmic reticulum]

3659. YBR229C_export sp to cytosol (YBR229C_export_sp_to_c)
   YBR229C_sp [endoplasmic reticulum] -> YBR229C_sp [cytoplasm]

3660. YBR229C_M9_Survaliancecplx formation of misfoled protein_Yos9p_Hrd1p_Hrd3p (YBR229C_ERADL_sec_Sbh1p_Sss1p_Ssh1p_Cdc48p_Ubx2p_Ufd1p_Npl4p_complex)
   8 Ubiquitin_for_Transfer [cytoplasm] + YBR229C_M9_misf_G5 [endoplasmic reticulum] -> 8 Ubiquitin [cytoplasm] + YBR229C_M9_misf_G6 [cytoplasm]

3661. YBR229C M9 ERAD sec Dsk2p Rad23p Png1p Uba1p complex (YBR229C_ERAD7A_sec_Dsk2p_Rad23p_Png1p_Uba1p_complex)
   YBR229C_M9_misf_G6 [cytoplasm] -> 22 N-acetyl-alpha-D-glucosamine 1-phosphate [cytoplasm] + 77 D-mannose [endoplasmic reticulum] + YBR229C_misfolding [cytoplasm]

3662. YBR229C_M8_COPII_common_ERGLA_Sec12p_Sar1p_Sec23p_Sec24p_Erv29p COPII formation (YBR229C_COPII_ERGL_sec_Sec13p_Sec31p_Sec16p_Sed4p_Sec5p_Sec17p_complex)
   YBR229C_M8_COP_coated [endoplasmic reticulum] -> YBR229C_M8_COP_coated [cytoplasm]

3663. YBR229C_M8_COPII_common_ERGLA_Ypt1p_Uso1p_bug1p_Bet3p_Bet5p_Trs20p_Trs23p_Trs31p_Trs33p COPII fusion (YBR229C_COPII_ERGL_sec_Ypt1p_Uso1p_bug1p_Bet3p_Bet5p_Trs20p_Trs23p_Trs31p_Trs33p_complex)
   H2O [cytoplasm] + GTP [cytoplasm] + YBR229C_M8_COP_coated [cytoplasm] -> H+ [cytoplasm] + phosphate [cytoplasm] + GDP [cytoplasm] + YBR229C_M8 [Golgi]

3664. YBR229C M8 GNG G4 mature GLER COPI formation Arf1p Gea1p Gea2p Rer1p Erd2p Cop1p Sec26p Sec27p Sec21p Ret2p Sec28p Ret3p (YBR229C_GLER_COPI_formation_sec_Arf1p_Gea1p_Gea2p_Rer1p_Erd2p_Cop1p_Sec26p_Sec27p_Sec21p_Ret2p_Sec28p_Ret3p_complex)
   2 H2O [cytoplasm] + 2 GTP [cytoplasm] + YBR229C_M8_GNG_G4_mature [Golgi] -> 2 H+ [cytoplasm] + 2 phosphate [cytoplasm] + 2 GDP [cytoplasm] + YBR229C_M8_GNG_G4_mature_COPI_G1 [cytoplasm]

3665. YBR229C M8 GNG G4 mature GLER COPI uncoating and fission Rer1p Ret2p Cop1p Sec27p Sec21p Bet1p (YBR229C_GLER_COPI_uncoating_and_fission_sec_Rer1p_Ret2p_Cop1p_Sec27p_Sec21p_Bet1p_complex)
   YBR229C_M8_GNG_G4_mature_COPI_G1 [cytoplasm] -> YBR229C_mature [endoplasmic reticulum]

3666. YBR235W_Post_translation_PSTA_sec_BIP_NEFS_complex
   28 H2O [cytoplasm] + 28 ATP [cytoplasm] + YBR235W_translocate_3 [cytoplasm] -> 28 H+ [cytoplasm] + 28 phosphate [cytoplasm] + 28 ADP [cytoplasm] + YBR235W [endoplasmic reticulum]

3667. YBR235W_Survaliancecplx formation of misfoled protein_Yos9p_Hrd1p_Hrd3p (YBR235W_ERADL_sec_Sbh1p_Sss1p_Ssh1p_Cdc48p_Ubx2p_Ufd1p_Npl4p_complex)
   8 Ubiquitin_for_Transfer [cytoplasm] + YBR235W_misf_G5 [endoplasmic reticulum] -> 8 Ubiquitin [cytoplasm] + YBR235W_misf_G6 [cytoplasm]

3668. YBR235W_COPII_common_ERGLA_Sec12p_Sar1p_Sec23p_Sec24p_Erv29p COPII formation (YBR235W_COPII_ERGL_sec_Sec13p_Sec31p_Sec16p_Sed4p_Sec5p_Sec17p_complex)
   YBR235W_COP_coated [endoplasmic reticulum] -> YBR235W_COP_coated [cytoplasm]

3669. YBR235W_COPII_common_ERGLA_Ypt1p_Uso1p_bug1p_Bet3p_Bet5p_Trs20p_Trs23p_Trs31p_Trs33p COPII fusion (YBR235W_COPII_ERGL_sec_Ypt1p_Uso1p_bug1p_Bet3p_Bet5p_Trs20p_Trs23p_Trs31p_Trs33p_complex)
   H2O [cytoplasm] + GTP [cytoplasm] + YBR235W_COP_coated [cytoplasm] -> H+ [cytoplasm] + phosphate [cytoplasm] + GDP [cytoplasm] + YBR235W [Golgi]

3670. YBR235W mature CPYI Gga1p Gga2p Arf1p Apl4p Apl2p Apm1p Aps1p Chc1p Clc1p Pep12p Vps45p Vps5p Swa2p (YBR235W_CPYI_sec_Gga1p_Gga2p_Arf1p_Apl4p_Apl2p_Apm1p_Aps1p_Chc1p_Clc1p_Pep12p_Vps45p_Vps5p_Swa2p_complex)
   4 H2O [cytoplasm] + 4 GTP [cytoplasm] + YBR235W_mature [Golgi] -> 4 H+ [cytoplasm] + 4 phosphate [cytoplasm] + 4 GDP [cytoplasm] + YBR235W_mature_CPY_G1 [vacuole]

3671. YBR235W mature CPYII Vps4p Vps27p Apl6p Aps3p Apm3p Apl5p Vam3p (YBR235W_CPYII_sec_Vps4p_Vps27p_Apl6p_Aps3p_Apm3p_Apl5p_Vam3p_complex)
   H2O [cytoplasm] + ATP [cytoplasm] + YBR235W_mature_CPY_G1 [vacuole] -> H+ [cytoplasm] + phosphate [cytoplasm] + ADP [cytoplasm] + YBR235W_folding [vacuole]

3672. r_4167_fwd_complex_formation
   YBR235W_folding [vacuole] -> r_4167_fwd_complex [cytoplasm]

3673. r_4167_rvs_complex_formation
   YBR235W_folding [vacuole] -> r_4167_rvs_complex [cytoplasm]

3674. YBR241C Signal peptidase (YBR241C_co_translation_TC_sec_SPC_complex)
   H2O [cytoplasm] + YBR241C_translocate_3 [cytoplasm] -> YBR241C [endoplasmic reticulum] + YBR241C_sp [endoplasmic reticulum]

3675. YBR241C_export sp to cytosol (YBR241C_export_sp_to_c)
   YBR241C_sp [endoplasmic reticulum] -> YBR241C_sp [cytoplasm]

3676. YBR241C_M9_Survaliancecplx formation of misfoled protein_Yos9p_Hrd1p_Hrd3p (YBR241C_ERADL_sec_Sbh1p_Sss1p_Ssh1p_Cdc48p_Ubx2p_Ufd1p_Npl4p_complex)
   8 Ubiquitin_for_Transfer [cytoplasm] + YBR241C_M9_misf_G5 [endoplasmic reticulum] -> 8 Ubiquitin [cytoplasm] + YBR241C_M9_misf_G6 [cytoplasm]

3677. YBR241C M9 ERAD sec Dsk2p Rad23p Png1p Uba1p complex (YBR241C_ERAD7A_sec_Dsk2p_Rad23p_Png1p_Uba1p_complex)
   YBR241C_M9_misf_G6 [cytoplasm] -> 2 N-acetyl-alpha-D-glucosamine 1-phosphate [cytoplasm] + 7 D-mannose [endoplasmic reticulum] + YBR241C_misfolding [cytoplasm]

3678. YBR241C_M8_COPII_common_ERGLA_Sec12p_Sar1p_Sec23p_Sec24p_Erv29p COPII formation (YBR241C_COPII_ERGL_sec_Sec13p_Sec31p_Sec16p_Sed4p_Sec5p_Sec17p_complex)
   YBR241C_M8_COP_coated [endoplasmic reticulum] -> YBR241C_M8_COP_coated [cytoplasm]

3679. YBR241C_M8_COPII_common_ERGLA_Ypt1p_Uso1p_bug1p_Bet3p_Bet5p_Trs20p_Trs23p_Trs31p_Trs33p COPII fusion (YBR241C_COPII_ERGL_sec_Ypt1p_Uso1p_bug1p_Bet3p_Bet5p_Trs20p_Trs23p_Trs31p_Trs33p_complex)
   H2O [cytoplasm] + GTP [cytoplasm] + YBR241C_M8_COP_coated [cytoplasm] -> H+ [cytoplasm] + phosphate [cytoplasm] + GDP [cytoplasm] + YBR241C_M8 [Golgi]

3680. YBR241C_M8_GNG_G4_mature_Direct vacuol transit pathway_Apl6p_Aps3p_Apm3p_Apl5p_Vam3p_Clc1p_Chc1p_Arf1p_Swa2p_Vps1p (YBR241C_ALPtransport_sec_Apl6p_Aps3p_Apm3p_Apl5p_Vam3p_Clc1p_Chc1p_Arf1p_Swa2p_Vps1p_complex)
   4 H2O [cytoplasm] + 4 GTP [cytoplasm] + YBR241C_M8_GNG_G4_mature [Golgi] -> 4 H+ [cytoplasm] + 4 phosphate [cytoplasm] + 4 GDP [cytoplasm] + YBR241C_folding [vacuolar membrane]

3681. r_1805_1_fwd_complex_formation
   YBR241C_folding [vacuolar membrane] -> r_1805_1_fwd_complex [cytoplasm]

3682. r_1805_1_rvs_complex_formation
   YBR241C_folding [vacuolar membrane] -> r_1805_1_rvs_complex [cytoplasm]

3683. r_4168_1_fwd_complex_formation
   YBR241C_folding [vacuolar membrane] -> r_4168_1_fwd_complex [cytoplasm]

3684. r_4168_1_rvs_complex_formation
   YBR241C_folding [vacuolar membrane] -> r_4168_1_rvs_complex [cytoplasm]

3685. r_4169_1_fwd_complex_formation
   YBR241C_folding [vacuolar membrane] -> r_4169_1_fwd_complex [cytoplasm]

3686. r_4169_1_rvs_complex_formation
   YBR241C_folding [vacuolar membrane] -> r_4169_1_rvs_complex [cytoplasm]

3687. YBR243C Signal peptidase (YBR243C_co_translation_TC_sec_SPC_complex)
   H2O [cytoplasm] + YBR243C_translocate_3 [cytoplasm] -> YBR243C [endoplasmic reticulum] + YBR243C_sp [endoplasmic reticulum]

3688. YBR243C_export sp to cytosol (YBR243C_export_sp_to_c)
   YBR243C_sp [endoplasmic reticulum] -> YBR243C_sp [cytoplasm]

3689. YBR243C_ERADM_sec_Sbh1p_Sss1p_Ssh1p_Cdc48p_Ubx2p_Ufd1p_Npl4p_complex
   8 Ubiquitin_for_Transfer [cytoplasm] + YBR243C_misf_G5 [endoplasmic reticulum] -> 8 Ubiquitin [cytoplasm] + YBR243C_misf_G6 [cytoplasm]

3690. YBR243C_COPII_common_ERGLA_Sec12p_Sar1p_Sec23p_Sec24p_Erv29p COPII formation (YBR243C_COPII_ERGL_sec_Sec13p_Sec31p_Sec16p_Sed4p_Sec5p_Sec17p_complex)
   YBR243C_COP_coated [endoplasmic reticulum] -> YBR243C_COP_coated [cytoplasm]

3691. YBR243C_COPII_common_ERGLA_Ypt1p_Uso1p_bug1p_Bet3p_Bet5p_Trs20p_Trs23p_Trs31p_Trs33p COPII fusion (YBR243C_COPII_ERGL_sec_Ypt1p_Uso1p_bug1p_Bet3p_Bet5p_Trs20p_Trs23p_Trs31p_Trs33p_complex)
   H2O [cytoplasm] + GTP [cytoplasm] + YBR243C_COP_coated [cytoplasm] -> H+ [cytoplasm] + phosphate [cytoplasm] + GDP [cytoplasm] + YBR243C [Golgi]

3692. YBR243C mature GLER COPI formation Arf1p Gea1p Gea2p Rer1p Erd2p Cop1p Sec26p Sec27p Sec21p Ret2p Sec28p Ret3p (YBR243C_GLER_COPI_formation_sec_Arf1p_Gea1p_Gea2p_Rer1p_Erd2p_Cop1p_Sec26p_Sec27p_Sec21p_Ret2p_Sec28p_Ret3p_complex)
   2 H2O [cytoplasm] + 2 GTP [cytoplasm] + YBR243C_mature [Golgi] -> 2 H+ [cytoplasm] + 2 phosphate [cytoplasm] + 2 GDP [cytoplasm] + YBR243C_mature_COPI_G1 [cytoplasm]

3693. YBR243C mature GLER COPI uncoating and fission Rer1p Ret2p Cop1p Sec27p Sec21p Bet1p (YBR243C_GLER_COPI_uncoating_and_fission_sec_Rer1p_Ret2p_Cop1p_Sec27p_Sec21p_Bet1p_complex)
   YBR243C_mature_COPI_G1 [cytoplasm] -> YBR243C_mature [endoplasmic reticulum]

3694. YBR243C_mature_GLER3_final demand (YBR243C_GLER3_Final_demand)
   YBR243C_mature [endoplasmic reticulum] -> YBR243C_folding [endoplasmic reticulum membrane]

3695. r_4170_fwd_complex_formation
   YBR243C_folding [endoplasmic reticulum membrane] -> r_4170_fwd_complex [cytoplasm]

3696. r_4170_rvs_complex_formation
   YBR243C_folding [endoplasmic reticulum membrane] -> r_4170_rvs_complex [cytoplasm]

3697. r_4673_complex_formation
   YBR243C_folding [endoplasmic reticulum membrane] -> r_4673_complex [cytoplasm]

3698. Importing YBR244W into n (YBR244W_importing_n)
   YBR244W_peptide [cytoplasm] -> YBR244W_peptide [nucleus]

3699. export YBR244W subunit from n (YBR244W_subunit_export_n)
   YBR244W_subunit [nucleus] -> YBR244W_subunit [cytoplasm]

3700. Importing YBR249C into n (YBR249C_importing_n)
   YBR249C_peptide [cytoplasm] -> YBR249C_peptide [nucleus]

3701. export YBR249C subunit from n (YBR249C_subunit_export_n)
   YBR249C_subunit [nucleus] -> YBR249C_subunit [cytoplasm]

3702. Importing YBR252W into n (YBR252W_importing_n)
   YBR252W_peptide [cytoplasm] -> YBR252W_peptide [nucleus]

3703. export YBR252W subunit from n (YBR252W_subunit_export_n)
   YBR252W_subunit [nucleus] -> YBR252W_subunit [cytoplasm]

3704. Importing YBR263W into m (YBR263W_importing_m)
   YBR263W_peptide [cytoplasm] -> YBR263W_peptide [mitochondrion]

3705. export YBR263W subunit from m (YBR263W_subunit_export_m)
   YBR263W_subunit [mitochondrion] -> YBR263W_subunit [cytoplasm]

3706. YBR265W_Post_translation_PSTA_sec_BIP_NEFS_complex
   8 H2O [cytoplasm] + 8 ATP [cytoplasm] + YBR265W_translocate_3 [cytoplasm] -> 8 H+ [cytoplasm] + 8 phosphate [cytoplasm] + 8 ADP [cytoplasm] + YBR265W [endoplasmic reticulum]

3707. YBR265W_ERADM_sec_Sbh1p_Sss1p_Ssh1p_Cdc48p_Ubx2p_Ufd1p_Npl4p_complex
   8 Ubiquitin_for_Transfer [cytoplasm] + YBR265W_misf_G5 [endoplasmic reticulum] -> 8 Ubiquitin [cytoplasm] + YBR265W_misf_G6 [cytoplasm]

3708. YBR265W_COPII_common_ERGLA_Sec12p_Sar1p_Sec23p_Sec24p_Erv29p COPII formation (YBR265W_COPII_ERGL_sec_Sec13p_Sec31p_Sec16p_Sed4p_Sec5p_Sec17p_complex)
   YBR265W_COP_coated [endoplasmic reticulum] -> YBR265W_COP_coated [cytoplasm]

3709. YBR265W_COPII_common_ERGLA_Ypt1p_Uso1p_bug1p_Bet3p_Bet5p_Trs20p_Trs23p_Trs31p_Trs33p COPII fusion (YBR265W_COPII_ERGL_sec_Ypt1p_Uso1p_bug1p_Bet3p_Bet5p_Trs20p_Trs23p_Trs31p_Trs33p_complex)
   H2O [cytoplasm] + GTP [cytoplasm] + YBR265W_COP_coated [cytoplasm] -> H+ [cytoplasm] + phosphate [cytoplasm] + GDP [cytoplasm] + YBR265W [Golgi]

3710. YBR265W mature GLER COPI formation Arf1p Gea1p Gea2p Rer1p Erd2p Cop1p Sec26p Sec27p Sec21p Ret2p Sec28p Ret3p (YBR265W_GLER_COPI_formation_sec_Arf1p_Gea1p_Gea2p_Rer1p_Erd2p_Cop1p_Sec26p_Sec27p_Sec21p_Ret2p_Sec28p_Ret3p_complex)
   2 H2O [cytoplasm] + 2 GTP [cytoplasm] + YBR265W_mature [Golgi] -> 2 H+ [cytoplasm] + 2 phosphate [cytoplasm] + 2 GDP [cytoplasm] + YBR265W_mature_COPI_G1 [cytoplasm]

3711. YBR265W mature GLER COPI uncoating and fission Rer1p Ret2p Cop1p Sec27p Sec21p Bet1p (YBR265W_GLER_COPI_uncoating_and_fission_sec_Rer1p_Ret2p_Cop1p_Sec27p_Sec21p_Bet1p_complex)
   YBR265W_mature_COPI_G1 [cytoplasm] -> YBR265W_mature [endoplasmic reticulum]

3712. YBR265W_mature_GLER3_final demand (YBR265W_GLER3_Final_demand)
   YBR265W_mature [endoplasmic reticulum] -> YBR265W_folding [endoplasmic reticulum membrane]

3713. r_0041_complex_formation
   YBR265W_folding [endoplasmic reticulum membrane] -> r_0041_complex [cytoplasm]

3714. Importing YBR291C into m (YBR291C_importing_m)
   YBR291C_peptide [cytoplasm] -> YBR291C_peptide [mitochondrion]

3715. export YBR291C subunit from m (YBR291C_subunit_export_m)
   YBR291C_subunit [mitochondrion] -> YBR291C_subunit [cytoplasm]

3716. YBR293W Signal peptidase (YBR293W_co_translation_TC_sec_SPC_complex)
   H2O [cytoplasm] + YBR293W_translocate_3 [cytoplasm] -> YBR293W [endoplasmic reticulum] + YBR293W_sp [endoplasmic reticulum]

3717. YBR293W_export sp to cytosol (YBR293W_export_sp_to_c)
   YBR293W_sp [endoplasmic reticulum] -> YBR293W_sp [cytoplasm]

3718. YBR293W_M9_Survaliancecplx formation of misfoled protein_Yos9p_Hrd1p_Hrd3p (YBR293W_ERADL_sec_Sbh1p_Sss1p_Ssh1p_Cdc48p_Ubx2p_Ufd1p_Npl4p_complex)
   8 Ubiquitin_for_Transfer [cytoplasm] + YBR293W_M9_misf_G5 [endoplasmic reticulum] -> 8 Ubiquitin [cytoplasm] + YBR293W_M9_misf_G6 [cytoplasm]

3719. YBR293W M9 ERAD sec Dsk2p Rad23p Png1p Uba1p complex (YBR293W_ERAD7A_sec_Dsk2p_Rad23p_Png1p_Uba1p_complex)
   YBR293W_M9_misf_G6 [cytoplasm] -> 2 N-acetyl-alpha-D-glucosamine 1-phosphate [cytoplasm] + 7 D-mannose [endoplasmic reticulum] + YBR293W_misfolding [cytoplasm]

3720. YBR293W_M8_COPII_common_ERGLA_Sec12p_Sar1p_Sec23p_Sec24p_Erv29p COPII formation (YBR293W_COPII_ERGL_sec_Sec13p_Sec31p_Sec16p_Sed4p_Sec5p_Sec17p_complex)
   YBR293W_M8_COP_coated [endoplasmic reticulum] -> YBR293W_M8_COP_coated [cytoplasm]

3721. YBR293W_M8_COPII_common_ERGLA_Ypt1p_Uso1p_bug1p_Bet3p_Bet5p_Trs20p_Trs23p_Trs31p_Trs33p COPII fusion (YBR293W_COPII_ERGL_sec_Ypt1p_Uso1p_bug1p_Bet3p_Bet5p_Trs20p_Trs23p_Trs31p_Trs33p_complex)
   H2O [cytoplasm] + GTP [cytoplasm] + YBR293W_M8_COP_coated [cytoplasm] -> H+ [cytoplasm] + phosphate [cytoplasm] + GDP [cytoplasm] + YBR293W_M8 [Golgi]

3722. YBR293W_M8_GNG_G4_mature_Direct vacuol transit pathway_Apl6p_Aps3p_Apm3p_Apl5p_Vam3p_Clc1p_Chc1p_Arf1p_Swa2p_Vps1p (YBR293W_ALPtransport_sec_Apl6p_Aps3p_Apm3p_Apl5p_Vam3p_Clc1p_Chc1p_Arf1p_Swa2p_Vps1p_complex)
   4 H2O [cytoplasm] + 4 GTP [cytoplasm] + YBR293W_M8_GNG_G4_mature [Golgi] -> 4 H+ [cytoplasm] + 4 phosphate [cytoplasm] + 4 GDP [cytoplasm] + YBR293W_folding [vacuolar membrane]

3723. r_1185_2_complex_formation
   YBR293W_folding [vacuolar membrane] -> r_1185_2_complex [cytoplasm]

3724. r_1200_2_complex_formation
   YBR293W_folding [vacuolar membrane] -> r_1200_2_complex [cytoplasm]

3725. r_1212_2_complex_formation
   YBR293W_folding [vacuolar membrane] -> r_1212_2_complex [cytoplasm]

3726. r_1221_1_complex_formation
   YBR293W_folding [vacuolar membrane] -> r_1221_1_complex [cytoplasm]

3727. YBR294W_Post_translation_PSTA_sec_BIP_NEFS_complex
   22 H2O [cytoplasm] + 22 ATP [cytoplasm] + YBR294W_translocate_3 [cytoplasm] -> 22 H+ [cytoplasm] + 22 phosphate [cytoplasm] + 22 ADP [cytoplasm] + YBR294W [endoplasmic reticulum]

3728. YBR294W_M9_Survaliancecplx formation of misfoled protein_Yos9p_Hrd1p_Hrd3p (YBR294W_ERADL_sec_Sbh1p_Sss1p_Ssh1p_Cdc48p_Ubx2p_Ufd1p_Npl4p_complex)
   8 Ubiquitin_for_Transfer [cytoplasm] + YBR294W_M9_misf_G5 [endoplasmic reticulum] -> 8 Ubiquitin [cytoplasm] + YBR294W_M9_misf_G6 [cytoplasm]

3729. YBR294W M9 ERAD sec Dsk2p Rad23p Png1p Uba1p complex (YBR294W_ERAD7A_sec_Dsk2p_Rad23p_Png1p_Uba1p_complex)
   YBR294W_M9_misf_G6 [cytoplasm] -> 14 N-acetyl-alpha-D-glucosamine 1-phosphate [cytoplasm] + 49 D-mannose [endoplasmic reticulum] + YBR294W_misfolding [cytoplasm]

3730. YBR294W_M8_COPII_common_ERGLA_Sec12p_Sar1p_Sec23p_Sec24p_Erv29p COPII formation (YBR294W_COPII_ERGL_sec_Sec13p_Sec31p_Sec16p_Sed4p_Sec5p_Sec17p_complex)
   YBR294W_M8_COP_coated [endoplasmic reticulum] -> YBR294W_M8_COP_coated [cytoplasm]